A KEGG organism pathway
Organism: Commensalibacter melissae AMU001 (Prokaryotes > Bacteria > Alphaproteobacteria > Commensalibacter)
Genes are placed on KEGG's reference pathway by orthology. The organism may not use every step.

[Genes]
  nth (D9V35_06175): endonuclease III [K10773; EC 3.2.2.-, 4.2.99.18]
  mutY (D9V35_02570): A/G-specific adenine glycosylase [K03575; EC 3.2.2.31]
  D9V35_04570: bifunctional DNA-formamidopyrimidine glycosylase/DNA-(apurinic or apyrimidinic site) lyase [K10563; EC 3.2.2.23, 4.2.99.18]
  D9V35_03500: DNA-3-methyladenine glycosylase 2 family protein [K01247; EC 3.2.2.21]
  D9V35_05645: uracil-DNA glycosylase [K21929; EC 3.2.2.27]
  D9V35_07805: hypothetical protein [K21929; EC 3.2.2.27]
  xth (D9V35_01260): exodeoxyribonuclease III [K01142; EC 3.1.11.2]
  xth (D9V35_04950): exodeoxyribonuclease III [K01142; EC 3.1.11.2]
  polA (D9V35_00385): DNA polymerase I [K02335; EC 2.7.7.7]
  recJ (D9V35_00910): single-stranded-DNA-specific exonuclease RecJ [K07462; EC 3.1.-.-]
  ligA (D9V35_07420): NAD-dependent DNA ligase LigA [K01972; EC 6.5.1.2]

The pathway described above: Base excision repair - Commensalibacter melissae AMU001
KEGG pathway coq03410
Class: Genetic Information Processing > Replication and repair
